Organism: Escherichia coli DH1
Category: Metabolic
Propagated by homology from PW002042

## Summary
Diacetylchitobiose (also known as N,N'-diacetylchitobiose and chitobiose) is a sole source of carbon for E.coli. PTS system mannitol-specific EIICBA component facilitates the imports of diacetylchitobiose as well as the phosphorylation to diacetylchitobiose 6'-phosphate. Later on, diacetylchitobiose 6'-phosphate is hydrolyzed to N-monoacetylchitobiose 6'-phosphate, which also produce acetic acid. N-monoacetylchitobiose 6'-phosphate undergoes further hydrolyzation to form N-Acetyl-D-Glucosamine 6-Phosphate and glucosamine by monoacetylchitobiose-6-phosphate hydrolase.

Pathway: Chitobiose Degradation (PW516890)